One subsystem of AGORA2 Blautia nov ERR1022426, a genome-scale metabolic model of Blautia nov ERR1022426, version 2.01: 20 reactions and 22 genes.

1. aldehyde dehydrogenase (aminoacetaldehyde, nad[c]), EC 1.2.1.3
   Aminoacetaldehyde + H2O + NAD+ <=> Glycine + 2 H+ + NADH  (cytosol)
   Genes: ERR1022426.contigs.RAST.CDS.3699
   MetaNetX MNXR27865

2. acetaldehyde dehydrogenase (acetylating), EC 1.2.1.10
   Acetaldehyde + CoA + NAD+ <=> Acetyl-CoA + H+ + NADH  (cytosol)
   Genes: ERR1022426.contigs.RAST.CDS.1321
   MetaNetX MNXR353

3. Acetyl-CoA:carbon-dioxide ligase (ADP-forming), EC 6.4.1.2
   Acetyl-CoA + Carboxybiotin-carboxyl-carrier protein => Holocarboxylase (biotin covalent bound to Lys residue of apoC) + Malonyl-CoA  (cytosol)
   Genes: ERR1022426.contigs.RAST.CDS.1538 and (ERR1022426.contigs.RAST.CDS.1538 or ERR1022426.contigs.RAST.CDS.2359)
   MetaNetX MNXR48676

4. Pyruvate-flavodoxin oxidoreductase (EC 1.2.7.-), EC 1.2.7.1
   Acetyl-CoA + CO2 + Reduced ferredoxin <=> CoA + Oxidized ferredoxin + H+ + Pyruvate  (cytosol)
   Genes: ERR1022426.contigs.RAST.CDS.2959
   MetaNetX MNXR84837

5. D-Lactate Dehydrogenase, EC 1.1.1.28
   D-lactate + NAD+ <=> H+ + NADH + Pyruvate  (cytosol)
   Genes: ERR1022426.contigs.RAST.CDS.1252
   Rhea 16372; KEGG R00704; MetaNetX MNXR101037

6. pyruvate formate lyase, EC 2.3.1.54
   CoA + Pyruvate => Acetyl-CoA + Formate  (cytosol)
   Genes: (ERR1022426.contigs.RAST.CDS.2497 or ERR1022426.contigs.RAST.CDS.1854) or (ERR1022426.contigs.RAST.CDS.2496 or ERR1022426.contigs.RAST.CDS.1853)
   MetaNetX MNXR4175

7. phosphotransacetylase, EC 2.3.1.8
   Acetyl-CoA + phosphate <=> Acetyl phosphate + CoA  (cytosol)
   Genes: ERR1022426.contigs.RAST.CDS.3185
   MetaNetX MNXR4502

8. acetate kinase, EC 2.7.2.1
   Acetate + ATP <=> Acetyl phosphate + ADP  (cytosol)
   Genes: ERR1022426.contigs.RAST.CDS.3186
   MetaNetX MNXR390

9. acylphosphatase (2), EC 3.6.1.7
   Acetyl phosphate + H2O => Acetate + H+ + phosphate  (cytosol)
   Genes: ERR1022426.contigs.RAST.CDS.2376
   MetaNetX MNXR461

10. alcohol dehydrogenase (glycerol), EC 1.1.1.1
   D-Glyceraldehyde + H+ + NADH <=> Glycerol + NAD+  (cytosol)
   Genes: ERR1022426.contigs.RAST.CDS.3698 or ERR1022426.contigs.RAST.CDS.3592 or ERR1022426.contigs.RAST.CDS.1321 or ERR1022426.contigs.RAST.CDS.1276
   MetaNetX MNXR68334

11. alcohol dehydrogenase (butanol), EC 1.1.1.-
   butanol + NAD+ <=> Butanal + H+ + NADH  (cytosol)
   Genes: unknown gene and ERR1022426.contigs.RAST.CDS.938
   MetaNetX MNXR15352

12. L-Lactate dehydrogenase, irreversible
   2 Ferricytochrome c + L-lactate => 2 Ferrocytochrome C + 2 H+ + Pyruvate  (cytosol)
   Genes: ERR1022426.contigs.RAST.CDS.1293

13. L-Lactate dehydrogenase (ubiquinone), EC 1.1.2.3
   L-lactate + Ubiquinone-8 => Pyruvate + Ubiquinol-8  (cytosol)
   Genes: ERR1022426.contigs.RAST.CDS.1293
   MetaNetX MNXR55668

14. L-Lactate dehydrogenase (menaquinone), EC 1.1.2.3
   L-lactate + Menaquinone 8 => Menaquinol 8 + Pyruvate  (cytosol)
   Genes: ERR1022426.contigs.RAST.CDS.1293
   MetaNetX MNXR69304

15. Malic Enzyme (NADP), EC 1.1.1.40
   L-malate + NADP+ => CO2 + NADPH + Pyruvate  (cytosol)
   Genes: ERR1022426.contigs.RAST.CDS.3475
   Rhea 18256; KEGG R00216; MetaNetX MNXR101443

16. Methylglyoxal Synthase, EC 4.2.3.3
   Dihydroxyacetone phosphate => methylglyoxal + phosphate  (cytosol)
   Genes: ERR1022426.contigs.RAST.CDS.1583
   Rhea 17940; KEGG R01016; MetaNetX MNXR101551

17. Lactoylglutathione Lyase, EC 4.4.1.5
   Reduced glutathione + methylglyoxal => (R)-S-lactoylglutathionate(1-)  (cytosol)
   Genes: ERR1022426.contigs.RAST.CDS.2939
   Rhea 19072; KEGG R02530; MetaNetX MNXR100355

18. Hydroxyacylglutathione Hydrolase, EC 3.1.2.6
   H2O + (R)-S-lactoylglutathionate(1-) => Reduced glutathione + H+ + D-lactate  (cytosol)
   Genes: ERR1022426.contigs.RAST.CDS.3084
   Rhea 25248; KEGG R01736; MetaNetX MNXR100353

19. D-Lactate dehydrogenase irreversible, EC 1.1.2.4, 1.1.2.5
   2 Ferricytochrome c + D-lactate => 2 Ferrocytochrome C + 2 H+ + Pyruvate  (cytosol)
   Genes: ERR1022426.contigs.RAST.CDS.1252
   MetaNetX MNXR68632

20. D-lactate dehydrogenase, EC 1.1.2.4
   D-lactate + Ubiquinone-8 => Pyruvate + Ubiquinol-8  (cytosol)
   Genes: ERR1022426.contigs.RAST.CDS.1252
   MetaNetX MNXR69308

Subsystem: Pyruvate metabolism